YL44 (AGStecher/OMM12-Resource): dTDP-D-desosamine biosynthesis
Organism: Akkermansia muciniphila
3 reactions and 2 genes.

1. dTTP:alpha-D-glucose-1-phosphate thymidylyltransferase (rxn01675_c0), EC 2.7.7.24
   Glucose-1-phosphate + TTP <=> PPi + dTDPglucose  (cytosol)
   Genes: QQR32360_1
   KEGG R02328; MetaNetX MNXR99846

2. dTDPglucose 4,6-hydro-lyase (rxn01997_c0), EC 4.2.1.46
   dTDPglucose => H2O + dTDP-4-oxo-6-deoxy-D-glucose  (cytosol)
   Genes: QQR32361_1
   KEGG R06513; MetaNetX MNXR104761

3. dTDP-4-amino-4,6-dideoxy-D-galactose:2-oxoglutarate aminotransferase (rxn03066_c0), EC 2.6.1.59
   2-Oxoglutarate + dTDP-4-amino-4,6-dideoxy-D-galactose <=> L-Glutamate + dTDP-4-oxo-6-deoxy-D-glucose  (cytosol)
   KEGG R04438; MetaNetX MNXR104758